Nitrogen metabolism in Halomicronema hongdechloris C2206
Subsystem of KBase model GCF_002075285.2, a genome-scale metabolic model of Halomicronema hongdechloris C2206. It holds 5 reactions and 4 genes.
The model file names no subsystems; reactions are grouped by the subsystem or pathway that their identifiers have in BiGG, VMH, KEGG or MetaCyc, so a group may be only a fragment of its pathway.

1. carbonate hydro-lyase (carbon-dioxide-forming), EC 4.2.1.1
   H+ + H2CO3 ⇌ H2O + CO2  (cytosol)
   Genes: XM38_RS25410

2. Ammonia:ferredoxin oxidoreductase, EC 1.7.7.1
   2 H2O + NH3 + 6 Oxidizedferredoxin ⇌ 8 H+ + Nitrite + 6 Reducedferredoxin  (cytosol)
   Genes: XM38_RS14840

3. ammonium-hydroxide:NADP+ oxidoreductase, EC 1.6.6.-, 1.7.1.15, 1.7.1.4
   3 NADH + 5 H+ + Nitrite → 2 H2O + 3 NAD + NH3  (cytosol)
   Genes: XM38_RS14830

4. Cyanate C-N-lyase, EC 4.2.1.104
   H+ + H2CO3 + Cyanate ⇌ CO2 + Carbamate  (cytosol)
   Genes: XM38_RS16450

5. carbamate hydro-lyase, EC 3.5.1.110, 4.2.1.104
   2 H+ + Carbamate ⇌ CO2 + NH3  (cytosol)
   Genes: XM38_RS16450

Genes: XM38_RS14830, XM38_RS16450, XM38_RS25410, XM38_RS14840